Pyruvate metabolism in Escherichia coli O111:H- (strain 11128 / EHEC)
Subsystem of Path2Models BMID000000141459, a genome-scale metabolic model of Escherichia coli O111:H- (strain 11128 / EHEC). It holds 43 reactions and 98 genes.
The model assigns no subsystems; reactions are grouped by the KEGG pathway of their KEGG reaction, so a group may be only a fragment of its pathway. Arrows are two-way because the pipeline did not curate directions.

1. Acetyl-CoA:acetyl-CoA C-acetyltransferase, EC 2.3.1.16, 2.3.1.9
   CoA + acetoacetyl-CoA(4-) ⇌ 2 acetyl-CoA(4-)  (intracellular)
   Genes: ECO111_3573

2. acetyl-CoA:enzyme N6-(dihydrolipoyl)lysine S-acetyltransferase, EC 2.3.1.12
   dihydrolipoylprotein + acetyl-CoA(4-) ⇌ CoA + [Dihydrolipoyllysine-residue acetyltransferase] S-acetyldihydrolipoyllysine  (intracellular)
   Genes: ECO111_0116 or ECO111_0115 or ECO111_0117

3. R03270, EC 1.2.4.1
   H(+) + [Dihydrolipoyllysine-residue acetyltransferase] S-acetyldihydrolipoyllysine + Thiamine diphosphate ⇌ 2-Hydroxyethyl-ThPP + Enzyme N6-(lipoyl)lysine  (intracellular)
   Genes: ECO111_0115 or ECO111_0116 or ECO111_0117

4. pyruvate:thiamin diphosphate acetaldehydetransferase (decarboxylating), EC 1.2.4.1, 2.2.1.6, 4.1.1.1
   H(+) + H(+) + pyruvate + Thiamine diphosphate ⇌ CO(2) + 2-Hydroxyethyl-ThPP  (intracellular)
   Genes: ECO111_0115 or ECO111_0080 or ECO111_0081 or ECO111_4494 or ECO111_4495 or ECO111_4594 or ECO111_4595 or ECO111_0116 or ECO111_0117 or MetaCyc_GJCW_970_MONOMER

5. ATP:oxaloacetate carboxy-lyase (transphosphorylating;phosphoenolpyruvate-forming), EC 4.1.1.49
   CO(2) + ADP + phosphoenolpyruvate ⇌ ATP + oxaloacetate  (intracellular)
   Genes: ECO111_4212 or ECO111_4781 or MetaCyc_GJCW_4362_MONOMER or MetaCyc_GJCW_4955_MONOMER

6. (S)-malate:NAD+ oxidoreductase, EC 1.1.1.299, 1.1.1.37, 1.1.1.38
   H(+) + NADH(2-) + oxaloacetate ⇌ NAD(+) + (S)-malate  (intracellular)
   Genes: ECO111_4056

7. (S)-malate hydro-lyase (fumarate-forming), EC 4.2.1.2
   H2O + fumarate(2-) ⇌ (S)-malate  (intracellular)
   Genes: ECO111_2080 or ECO111_2081 or ECO111_4992 or MetaCyc_GJCW_2139_MONOMER

8. (S)-malate:NAD+ oxidoreductase (decarboxylating), EC 1.1.1.38, 1.1.1.39, 1.1.1.40, 4.1.1.3
   NAD(+) + (S)-malate ⇌ NADH(2-) + CO(2) + pyruvate  (intracellular)
   Genes: ECO111_1869 or ECO111_3183 or MetaCyc_GJCW_1924_MONOMER or MetaCyc_GJCW_3041_MONOMER or MetaCyc_GJCW_4198_MONOMER or MetaCyc_GJCW_1239_MONOMER or MetaCyc_GJCW_1629_MONOMER or MetaCyc_GJCW_1749_MONOMER or MetaCyc_GJCW_1901_MONOMER or MetaCyc_GJCW_2985_MONOMER or MetaCyc_GJCW_3115_MONOMER or MetaCyc_GJCW_3344_MONOMER or MetaCyc_GJCW_3830_MONOMER or MetaCyc_GJCW_3994_MONOMER or MetaCyc_GJCW_4122_MONOMER

9. phosphate:oxaloacetate carboxy-lyase (adding phosphate;phosphoenolpyruvate-forming), EC 4.1.1.31
   H(+) + oxaloacetate + phosphate ⇌ CO(2) + H2O + phosphoenolpyruvate  (intracellular)
   Genes: ECO111_4781 or ECO111_4212

10. (S)-Malate:NADP+ oxidoreductase(oxaloacetate-decarboxylating), EC 1.1.1.38, 1.1.1.39, 1.1.1.40, 4.1.1.3
   CO(2) + pyruvate + NADPH ⇌ NADP(+) + (S)-malate  (intracellular)
   Genes: ECO111_3183 or MetaCyc_GJCW_1924_MONOMER or MetaCyc_GJCW_3041_MONOMER or MetaCyc_GJCW_4198_MONOMER

11. (S)-Malate:(acceptor) oxidoreductase, EC 1.1.5.4, 1.1.99.16
   H(+) + FAD + (S)-malate ⇌ H(+) + FADH2 + oxaloacetate  (intracellular)
   Genes: ECO111_2947

12. (S)-Lactate:oxaloacetate oxidoreductase, EC 1.1.99.7
   pyruvate + (S)-malate ⇌ (S)-lactate + oxaloacetate  (intracellular)
   Genes: ECO111_4430

13. (S)-Lactate:ferricytochrome-c 2-oxidoreductase, EC 1.1.2.3
   2 H(+) + pyruvate + 2 ferrocytochrome c ⇌ (S)-lactate + 2 ferricytochrome c  (intracellular)
   Genes: ECO111_4430

14. (S)-Lactate:NAD+ oxidoreductase, EC 1.1.1.27
   H(+) + NADH(2-) + pyruvate ⇌ (S)-lactate + NAD(+)  (intracellular)
   Genes: ECO111_4430 or MetaCyc_GJCW_4584_MONOMER

15. (S)-lactaldehyde:NAD+ oxidoreductase, EC 1.2.1.-, 1.2.1.21, 1.2.1.22
   H2O + (S)-lactaldehyde + NAD(+) ⇌ 2 H(+) + NADH(2-) + (S)-lactate  (intracellular)
   Genes: MetaCyc_GJCW_3498_MONOMER

16. enzyme N6-(dihydrolipoyl)lysine:NAD+ oxidoreductase, EC 1.8.1.4
   H(+) + NADH(2-) + Enzyme N6-(lipoyl)lysine ⇌ dihydrolipoylprotein + NAD(+)  (intracellular)
   Genes: ECO111_0117 or ECO111_0742 or ECO111_0743 or ECO111_0115 or ECO111_0116

17. acetaldehyde:NAD+ oxidoreductase (CoA-acetylating), EC 1.2.1.10
   H(+) + NADH(2-) + acetyl-CoA(4-) ⇌ CoA + acetaldehyde + NAD(+)  (intracellular)
   Genes: ECO111_0387 or ECO111_1568 or ECO111_3175 or MetaCyc_GJCW_1976_MONOMER or MetaCyc_GJCW_3277_MONOMER or MetaCyc_GJCW_4562_MONOMER

18. Acetaldehyde:NAD+ oxidoreductase, EC 1.17.1.4, 1.2.1.18, 1.2.1.19, 1.2.1.21, 1.2.1.22, 1.2.1.24, 1.2.1.28, 1.2.1.3, 1.2.1.31, 1.2.1.32, 1.2.1.36, 1.2.1.39, 1.2.1.41, 1.2.1.46, 1.2.1.47, 1.2.1.48, 1.2.1.5, 1.2.1.69, 1.2.1.8, 1.5.1.12
   H2O + acetaldehyde + NAD(+) ⇌ 2 H(+) + NADH(2-) + acetate  (intracellular)
   Genes: MetaCyc_GJCW_1976_MONOMER or MetaCyc_GJCW_3277_MONOMER or MetaCyc_GJCW_4562_MONOMER

19. ATP:acetate phosphotransferase, EC 2.7.2.1, 2.7.2.15
   acetyl phosphate(2-) + ADP ⇌ acetate + ATP  (intracellular)
   Genes: ECO111_3044 or MetaCyc_GJCW_3139_MONOMER

20. pyruvate:ubiquinone oxidoreductase, EC 1.2.5.1
   H2O + pyruvate + Ubiquinone ⇌ CO(2) + acetate + Ubiquinol  (intracellular)
   Genes: ECO111_0940

21. ATP:acetate adenylyltransferase, EC 6.2.1.1
   H(+) + acetate + ATP ⇌ diphosphate(3-) + acetyl AMP  (intracellular)
   Genes: ECO111_4945

22. acetyl adenylate:CoA acetyltransferase, EC 6.2.1.1
   H(+) + AMP + acetyl-CoA(4-) ⇌ CoA + acetyl AMP  (intracellular)
   Genes: ECO111_4945

23. diphosphate:acetate phosphotransferase, EC 2.7.2.12
   acetyl phosphate(2-) + phosphate ⇌ diphosphate(3-) + acetate  (intracellular)
   Genes: ECO111_3044

24. Acetyl phosphate phosphohydrolase, EC 3.6.1.7
   H2O + acetyl phosphate(2-) ⇌ H(+) + acetate + phosphate  (intracellular)
   Genes: ECO111_1036

25. Acetate:CoA ligase (ADP-forming), EC 6.2.1.13
   CoA + acetate + ATP ⇌ acetyl-CoA(4-) + ADP + phosphate  (intracellular)
   Genes: ECO111_4945

26. acetyl-CoA:3-methyl-2-oxobutanoate C-acetyltransferase (thioester-hydrolysing, carboxymethyl-forming), EC 2.3.3.13, 4.1.3.12
   H2O + acetyl-CoA(4-) + 3-methyl-2-oxobutanoate ⇌ H(+) + CoA + (2S)-2-isopropylmalate(2-)  (intracellular)
   Genes: ECO111_0077 or MetaCyc_GJCW_78_MONOMER

27. acetyl-CoA:phosphate acetyltransferase, EC 2.3.1.8
   CoA + acetyl phosphate(2-) ⇌ acetyl-CoA(4-) + phosphate  (intracellular)
   Genes: ECO111_3045 or ECO111_3178 or MetaCyc_GJCW_3140_MONOMER or MetaCyc_GJCW_3280_MONOMER or MetaCyc_GJCW_3285_MONOMER

28. Acetyl-CoA:formate C-acetyltransferase, EC 1.97.1.4, 2.3.1.54
   CoA + pyruvate ⇌ acetyl-CoA(4-) + formate  (intracellular)
   Genes: ECO111_0891 or ECO111_0971 or ECO111_3938 or ECO111_4776 or ECO111_0115 or ECO111_0116 or ECO111_0117 or MetaCyc_GJCW_920_MONOMER or MetaCyc_GJCW_1002_MONOMER or MetaCyc_GJCW_3412_MONOMER or MetaCyc_GJCW_4950_MONOMER

29. acetyl-CoA:glyoxylate C-acetyltransferase (thioester-hydrolysing, carboxymethyl-forming), EC 2.3.3.9, 4.1.3.2
   H2O + acetyl-CoA(4-) + glyoxylate ⇌ H(+) + CoA + (S)-malate  (intracellular)
   Genes: ECO111_3797 or ECO111_4826 or MetaCyc_GJCW_3930_MONOMER or MetaCyc_GJCW_5015_MONOMER

30. (S)-malate:NADP+ oxidoreductase, EC 1.1.1.299, 1.1.1.82
   H(+) + oxaloacetate + NADPH ⇌ NADP(+) + (S)-malate  (intracellular)
   Genes: ECO111_4056 or MetaCyc_GJCW_1924_MONOMER or MetaCyc_GJCW_3041_MONOMER or MetaCyc_GJCW_4198_MONOMER

31. Acetyl-CoA:carbon-dioxide ligase (ADP-forming), EC 6.4.1.2
   H(+) + malonyl-CoA(5-) + ADP + phosphate ⇌ acetyl-CoA(4-) + ATP + bicarbonate  (intracellular)
   Genes: ECO111_0186 or ECO111_3064 or ECO111_4074 or ECO111_4075

32. pyruvate:ferredoxin 2-oxidoreductase (CoA-acetylating), EC 1.2.7.-, 1.2.7.1
   H(+) + CO(2) + reduced ferredoxin + acetyl-CoA(4-) ⇌ CoA + oxidized ferredoxin + pyruvate  (intracellular)
   Genes: ECO111_0115 or ECO111_0116 or ECO111_0117 or ECO111_0891 or ECO111_0971 or ECO111_3938 or ECO111_4776 or ECO111_1770

33. ATP:pyruvate 2-O-phosphotransferase, EC 2.7.1.40
   pyruvate + ATP ⇌ H(+) + ADP + phosphoenolpyruvate  (intracellular)
   Genes: ECO111_2145 or ECO111_2362 or ECO111_3242 or ECO111_2172 or MetaCyc_GJCW_2206_MONOMER or MetaCyc_GJCW_2429_MONOMER

34. ATP:pyruvate,water phosphotransferase, EC 2.7.9.2
   H2O + pyruvate + ATP ⇌ 2 H(+) + AMP + phosphoenolpyruvate + phosphate  (intracellular)
   Genes: ECO111_2172 or ECO111_2145 or ECO111_2362 or MetaCyc_GJCW_2235_MONOMER

35. NTP:pyruvate O2-phosphotransferase, EC 2.7.1.40
   pyruvate + ribonucleoside triphosphate ⇌ ribonucleoside diphosphate + phosphoenolpyruvate  (intracellular)
   Genes: ECO111_2145 or ECO111_2362 or ECO111_2172

36. GTP:oxaloacetate carboxy-lyase (adding GTP;phosphoenolpyruvate-forming), EC 4.1.1.32
   H(+) + oxaloacetate + GTP ⇌ CO(2) + GDP(2-) + phosphoenolpyruvate  (intracellular)
   Genes: ECO111_4212 or ECO111_4781 or MetaCyc_GJCW_4362_MONOMER or MetaCyc_GJCW_4955_MONOMER

37. ITP:oxaloacetate carboxy-lyase (adding ITP; phosphoenolpyruvate-forming), EC 4.1.1.32, 4.1.1.49
   H(+) + CO(2) + phosphoenolpyruvate + IDP ⇌ ITP(3-) + oxaloacetate  (intracellular)
   Genes: ECO111_4212 or ECO111_4781

38. diphosphate:oxaloacetate carboxy-lyase (transphosphorylating;phosphoenolpyruvate-forming), EC 4.1.1.38
   CO(2) + phosphoenolpyruvate + phosphate ⇌ diphosphate(3-) + oxaloacetate  (intracellular)
   Genes: MetaCyc_GJCW_4362_MONOMER or MetaCyc_GJCW_4955_MONOMER

39. (R)-Lactate:NAD+ oxidoreductase, EC 1.1.1.28
   H(+) + NADH(2-) + pyruvate ⇌ (R)-lactate + NAD(+)  (intracellular)
   Genes: ECO111_1773 or ECO111_2851 or MetaCyc_GJCW_1827_MONOMER

40. (R)-S-Lactoylglutathione hydrolase, EC 3.1.2.6
   H(+) + (R)-lactate + glutathione ⇌ (R)-S-lactoylglutathionate(1-) + H2O  (intracellular)
   Genes: ECO111_0209 or MetaCyc_GJCW_217_MONOMER

41. (R)-S-Lactoylglutathione methylglyoxal-lyase (isomerizing), EC 4.4.1.5
   methylglyoxal + glutathione ⇌ (R)-S-lactoylglutathionate(1-)  (intracellular)
   Genes: ECO111_2121

42. (R)-Lactaldehyde:NAD+ oxidoreductase, EC 1.1.1.21, 1.1.1.78, 1.1.1.79
   H(+) + NADH(2-) + methylglyoxal ⇌ NAD(+) + (R)-lactaldehyde  (intracellular)
   Genes: ECO111_1310

43. Succinate:ubiquinone oxidoreductase, EC 1.3.5.1
   succinate(2-) + Ubiquinone ⇌ Ubiquinol + fumarate(2-)  (intracellular)
   Genes: ECO111_0738 or ECO111_0739 or ECO111_0740 or ECO111_0741 or ECO111_5057 or ECO111_5058 or ECO111_5059 or ECO111_5060